One subsystem of Bacteroides_34 (cgj-tang/MAMBO_MCMC_run), a genome-scale metabolic model of an organism or community that the file does not name: 9 reactions and 9 genes.
The model file names no subsystems; reactions are grouped by the subsystem or pathway that their identifiers have in BiGG, VMH, KEGG or MetaCyc, so a group may be only a fragment of its pathway.

reaction | equation | compartment | EC | gene rule | PMID
ATP:D-tagatose-6-phosphate 1-phosphotransferase | ATP + D-Tagatose 6-phosphate <=> ADP + D-Tagatose 1,6-biphosphate | cytosol_0 | 2.7.1.11, 2.7.1.144, 2.7.1.56 | (kb|g.2291.peg.1678) or (kb|g.2291.peg.3336) or (kb|g.2291.peg.3972) | -
UDPglucose 4-epimerase | UDP-glucose <=> UDP-galactose | cytosol_0 | 5.1.3.2 | kb|g.2291.peg.893 | -
UDP-D-galactopyranose furanomutase | UDP-galactose <=> UDP-D-galacto-1,4-furanose | cytosol_0 | 5.4.99.9 | kb|g.2291.peg.1828 | -
rxn03838 | H2O + Manninotriose => Galactose + Melibiose | cytosol_0 | 3.2.1.22 | (kb|g.2291.peg.1575) or (kb|g.2291.peg.1716) | -
ATP:D-galactose 1-phosphotransferase | ATP + Galactose <=> ADP + D-Galactose 1-phosphate | cytosol_0 | 2.7.1.6 | kb|g.2291.peg.2581 | -
alpha-D-Glucoside glucohydrolase | H2O + Melibiose <=> D-Glucose + Galactose | cytosol_0 | 3.2.1.22 | (kb|g.2291.peg.1575) or (kb|g.2291.peg.1716) | -
a-galactosidase (stachyose) | H2O + Stachyose => Galactose + Melitose | cytosol_0 | 3.2.1.22 | (kb|g.2291.peg.1575) or (kb|g.2291.peg.1716) | -
Raffinose fructohydrolase | H2O + Melitose => D-Fructose + Melibiose | cytosol_0 | 3.2.1.26 | kb|g.2291.peg.3597 | -
Raffinose galactohydrolase | H2O + Melitose => Sucrose + Galactose | cytosol_0 | 3.2.1.22 | (kb|g.2291.peg.1575) or (kb|g.2291.peg.1716) | -

Genes: kb|g.2291.peg.3597, kb|g.2291.peg.1828, kb|g.2291.peg.2581, kb|g.2291.peg.1678, kb|g.2291.peg.3336, kb|g.2291.peg.3972, kb|g.2291.peg.1575, kb|g.2291.peg.1716, kb|g.2291.peg.893

Subsystem: Galactose metabolism